Pantothenate and CoA biosynthesis in an organism or community that the file does not name
Subsystem of S36_minglc_871_04-11-2021 (andreas-wagner-uzh/community-assembly-2022), a genome-scale metabolic model of an organism or community that the file does not name. It holds 5 reactions.
The model file names no subsystems; reactions are grouped by the subsystem or pathway that their identifiers have in BiGG, VMH, KEGG or MetaCyc, so a group may be only a fragment of its pathway.

reaction | equation | compartment | EC | gene rule | PMID
rxn01789 | NAD + pant-R ⇌ NADH + H+ + (R)-4-Dehydropantoate | cytosol | - | - | -
(R)-4-dehydropantoate:NAD+ 4-oxidoreductase | H2O + NAD + (R)-4-Dehydropantoate ⇌ NADH + H+ + (R)-3,3-Dimethylmalate | cytosol | - | - | -
(R)-3,3-Dimethylmalate:NAD+ oxidoreductase (decarboxylating) | NAD + (R)-3,3-Dimethylmalate ⇌ NADH + CO2 + H+ + 3mob | cytosol | - | - | -
(R)-4'-Phosphopantothenate:L-cysteine ligase | ATP + L-Cysteine + 4-phosphopantothenate → PPi + AMP + (R)-4'-Phosphopantothenoyl-L-cysteine | cytosol | - | - | -
2,3-Dihydroxy-3-methylbutanoate:NADP+ oxidoreductase (isomerizing) | NADPH + H+ + ALCTT → NADP + 2,3-Dihydroxy-isovalerate | cytosol | - | - | -